One subsystem of P1_A7 (Mvgnu/glyclact), a genome-scale metabolic model of an organism or community that the file does not name: 23 reactions and 44 genes.
The model file names no subsystems; reactions are grouped by the subsystem or pathway that their identifiers have in BiGG, VMH, KEGG or MetaCyc, so a group may be only a fragment of its pathway.

1. Enolase, EC 4.2.1.11
   D-Glycerate 2-phosphate ⇌ H2O + Phosphoenolpyruvate  (cytosol)
   Genes: KGOJKEHJ_03810

2. Pyruvate kinase, EC 2.7.1.40
   ADP + H+ + Phosphoenolpyruvate → ATP + Pyruvate  (cytosol)
   Genes: KGOJKEHJ_00374 or KGOJKEHJ_01193 or KGOJKEHJ_01484

3. L-lactate dehydrogenase, EC 1.1.1.27
   L-Lactate + NAD+ ⇌ H+ + NADH + Pyruvate  (cytosol)
   Genes: KGOJKEHJ_04061

4. Pyruvate dehydrogenase, EC 1.2.1.51, 1.2.4.1, 1.8.1.4, 2.3.1.12
   CoA + NAD+ + Pyruvate → Acetyl-CoA + CO2 + NADH  (cytosol)
   Genes: KGOJKEHJ_00032 or (KGOJKEHJ_00031 and KGOJKEHJ_01823 and KGOJKEHJ_01825) or (KGOJKEHJ_01823 and KGOJKEHJ_01824 and KGOJKEHJ_01825)

5. Phosphoenolpyruvate synthase, EC 2.7.9.2
   ATP + H2O + Pyruvate → AMP + 2 H+ + Phosphoenolpyruvate + Phosphate  (cytosol)
   Genes: KGOJKEHJ_01471

6. Glucose-1-phosphatase, EC 3.1.3.10
   D-Glucose 1-phosphate + H2O → D-Glucose + Phosphate  (cytosol)
   Genes: KGOJKEHJ_03395 or KGOJKEHJ_03552 or KGOJKEHJ_04622

7. GalMr_2
   Alpha D-glucose ⇌ D-Glucose  (cytosol)
   Genes: KGOJKEHJ_00327

8. Hexokinase (D-glucose:ATP), EC 2.7.1.1, 2.7.1.2
   ATP + D-Glucose → ADP + D-Glucose 6-phosphate + H+  (cytosol)
   Genes: KGOJKEHJ_01940 or KGOJKEHJ_03490 or KGOJKEHJ_04398 or KGOJKEHJ_04414

9. Glucose-6-phosphate phosphatase, EC 3.1.3.58, 3.1.3.9
   D-Glucose 6-phosphate + H2O → D-Glucose + Phosphate  (cytosol)
   Genes: KGOJKEHJ_03395 or KGOJKEHJ_03706

10. Glucose-6-phosphate isomerase, EC 5.3.1.9
   D-Glucose 6-phosphate ⇌ D-Fructose 6-phosphate  (cytosol)
   Genes: KGOJKEHJ_04671

11. Fructose 6-phosphate aldolase, EC 4.1.2
   D-Fructose 6-phosphate ⇌ Dihydroxyacetone + Glyceraldehyde 3-phosphate  (cytosol)
   Genes: KGOJKEHJ_00245

12. Fructose-bisphosphate aldolase, EC 4.1.2.13
   D-Fructose 1,6-bisphosphate ⇌ Dihydroxyacetone phosphate + Glyceraldehyde 3-phosphate  (cytosol)
   Genes: KGOJKEHJ_01265 or KGOJKEHJ_02168 or KGOJKEHJ_02739 or KGOJKEHJ_03978 or KGOJKEHJ_04376

13. Triose-phosphate isomerase, EC 5.3.1.1
   Dihydroxyacetone phosphate ⇌ Glyceraldehyde 3-phosphate  (cytosol)
   Genes: KGOJKEHJ_04558

14. Glyceraldehyde-3-phosphate dehydrogenase, EC 1.2.1.12, 1.2.1.59
   Glyceraldehyde 3-phosphate + NAD+ + Phosphate ⇌ 3-Phospho-D-glyceroyl phosphate + H+ + NADH  (cytosol)
   Genes: KGOJKEHJ_00326 or KGOJKEHJ_00729

15. Glyceraldehyde-3-phosphate dehydrogenase (NAD(P)+) (phosphorylating), EC 1.2.1.13, 1.2.1.59
   3-Phospho-D-glyceroyl phosphate + H+ + NADPH → Glyceraldehyde 3-phosphate + NADP+ + Phosphate  (cytosol)
   Genes: KGOJKEHJ_00729

16. Phosphoglycerate kinase, EC 2.7.2.3
   3-Phospho-D-glycerate + ATP ⇌ 3-Phospho-D-glyceroyl phosphate + ADP  (cytosol)
   Genes: KGOJKEHJ_03977

17. Phosphofructokinase, EC 2.7.1.11
   ATP + D-Fructose 6-phosphate → ADP + D-Fructose 1,6-bisphosphate + H+  (cytosol)
   Genes: KGOJKEHJ_04379 or KGOJKEHJ_04560

18. Fructose-bisphosphatase, EC 3.1.3.11
   D-Fructose 1,6-bisphosphate + H2O → D-Fructose 6-phosphate + Phosphate  (cytosol)
   Genes: KGOJKEHJ_03195 or KGOJKEHJ_03552 or KGOJKEHJ_04552

19. Glucose-1-phosphatase, EC 3.1.3.10
   D-Glucose 1-phosphate + H2O → D-Glucose + Phosphate  (periplasm)
   Genes: KGOJKEHJ_00836 or KGOJKEHJ_02377

20. Glucose-1-phosphate adenylyltransferase, EC 2.7.7.27
   ATP + D-Glucose 1-phosphate + H+ → ADPglucose + Diphosphate  (cytosol)
   Genes: KGOJKEHJ_04268

21. Phosphoglycerate mutase, EC 5.4.2.1, 5.4.2.11, 5.4.2.12
   D-Glycerate 2-phosphate ⇌ 3-Phospho-D-glycerate  (cytosol)
   Genes: KGOJKEHJ_02636 or KGOJKEHJ_03936 or KGOJKEHJ_03972 or KGOJKEHJ_04573

22. 1,4-alpha-glucan branching enzyme (glycogen -> bglycogen), EC 2.4.1.18
   Glycogen C6H10O5 → Branching glycogen  (cytosol)
   Genes: KGOJKEHJ_04266

23. Glycogen debranching enzyme (bglycogen -> glycogen), EC 2.4.1.18
   Branching glycogen → Glycogen C6H10O5  (cytosol)
   Genes: KGOJKEHJ_04267

Subsystem: Glycolysis / Gluconeogenesis